Biosynthesis of secondary metabolites - Chlamydia trachomatis B/TZ1A828/OT
KEGG pathway ctz01110
Organism: Chlamydia trachomatis B/TZ1A828/OT (Prokaryotes > Bacteria > Chlamydiota > Chlamydia)
Derived from the reference map by orthology, which does not show that the pathway is active here.
Class: Pathway map

Heme biosynthesis, plants and bacteria, glutamate => heme (module M00121, complete in this genome):
Step 1: L-Glutamate <=> L-Glutamyl-tRNA(Glu). tRNA(Glu) + L-Glutamate + ATP <=> L-Glutamyl-tRNA(Glu) + Diphosphate + AMP (R05578, EC 6.1.1.17). Catalysed by glutamyl-tRNA synthetase: gltX (CTB_4471).
Step 2: L-Glutamyl-tRNA(Glu) <=> (S)-4-Amino-5-oxopentanoate. L-Glutamyl-tRNA(Glu) + NADPH + H+ <=> (S)-4-Amino-5-oxopentanoate + tRNA(Glu) + NADP+ (R04109, EC 1.2.1.70). Catalysed by glutamyl-tRNA reductase: hemA (CTB_6671).
Step 3: (S)-4-Amino-5-oxopentanoate <=> 5-Aminolevulinate. 5-Aminolevulinate <=> (S)-4-Amino-5-oxopentanoate (R02272, EC 5.4.3.8). Catalysed by glutamate-1-semialdehyde 2,1-aminomutase: hemL (CTB_2041).
Step 4: 5-Aminolevulinate <=> Porphobilinogen. 2 5-Aminolevulinate <=> Porphobilinogen + 2 H2O (R00036, EC 4.2.1.24). Catalysed by porphobilinogen synthase: hemB (CTB_6371).
Step 5: Porphobilinogen <=> Hydroxymethylbilane. 4 Porphobilinogen + H2O <=> Hydroxymethylbilane + 4 Ammonia (R00084, EC 2.5.1.61). Catalysed by hydroxymethylbilane synthase: hemC (CTB_2941).
Step 6: Hydroxymethylbilane <=> Uroporphyrinogen III. Hydroxymethylbilane <=> Uroporphyrinogen III + H2O (R03165, EC 4.2.1.75). Catalysed by uroporphyrinogen-III synthase: CTB_4341.
Step 7: Uroporphyrinogen III <=> Coproporphyrinogen III. Uroporphyrinogen III <=> Coproporphyrinogen III + 4 CO2 (R03197, EC 4.1.1.37). Catalysed by uroporphyrinogen decarboxylase: hemE (CTB_7521).
Step 8: Coproporphyrinogen III <=> Protoporphyrinogen IX. Coproporphyrinogen III + 2 S-Adenosyl-L-methionine <=> Protoporphyrinogen IX + 2 CO2 + 2 L-Methionine + 2 5'-Deoxyadenosine (R06895, EC 1.3.98.3). Catalysed by oxygen-independent coproporphyrinogen III oxidase: hemN (CTB_7511).
Step 9: Protoporphyrinogen IX <=> Protoporphyrin. Protoporphyrinogen IX + 3 Oxygen <=> Protoporphyrin + 3 Hydrogen peroxide (R03222, EC 1.3.3.4). Catalysed by protoporphyrinogen/coproporphyrinogen III oxidase: hemG (CTB_7501).
Step 10: Protoporphyrin <=> Heme. Protoporphyrin + Fe2+ <=> Heme + 2 H+ (R00310, EC 4.98.1.1). Catalysed by protoporphyrin/coproporphyrin ferrochelatase: hemZ (CTB_4871).

Shikimate pathway, phosphoenolpyruvate + erythrose-4P => chorismate (module M00022, complete in this genome):
Step 1: Phosphoenolpyruvate + D-Erythrose 4-phosphate <=> 2-Dehydro-3-deoxy-D-arabino-heptonate 7-phosphate. Phosphoenolpyruvate + D-Erythrose 4-phosphate + H2O <=> 2-Dehydro-3-deoxy-D-arabino-heptonate 7-phosphate + Orthophosphate (R01826, EC 2.5.1.54). Catalysed by 3-deoxy-7-phosphoheptulonate synthase: aroG (CTB_3801).
Step 2: 2-Dehydro-3-deoxy-D-arabino-heptonate 7-phosphate <=> 3-Dehydroquinate. 2-Dehydro-3-deoxy-D-arabino-heptonate 7-phosphate <=> 3-Dehydroquinate + Orthophosphate (R03083, EC 4.2.3.4). Catalysed by 3-dehydroquinate synthase: aroB (CTB_3671).
Step 3: 3-Dehydroquinate <=> 3-Dehydroshikimate. 3-Dehydroquinate <=> 3-Dehydroshikimate + H2O (R03084, EC 4.2.1.10). Catalysed by 3-dehydroquinate dehydratase / shikimate dehydrogenase: aroE (CTB_3681).
Step 4: 3-Dehydroshikimate <=> Shikimate. Shikimate + NADP+ <=> 3-Dehydroshikimate + NADPH + H+ (R02413, EC 1.1.1.25). Catalysed by 3-dehydroquinate dehydratase / shikimate dehydrogenase: aroE.
Step 5: Shikimate <=> Shikimate 3-phosphate. ATP + Shikimate <=> ADP + Shikimate 3-phosphate (R02412, EC 2.7.1.71). Catalysed by shikimate kinase: aroL (CTB_3651).
Step 6: Shikimate 3-phosphate <=> 5-O-(1-Carboxyvinyl)-3-phosphoshikimate. Phosphoenolpyruvate + Shikimate 3-phosphate <=> Orthophosphate + 5-O-(1-Carboxyvinyl)-3-phosphoshikimate (R03460, EC 2.5.1.19). Catalysed by 3-phosphoshikimate 1-carboxyvinyltransferase: aroA (CTB_3641).
Step 7: 5-O-(1-Carboxyvinyl)-3-phosphoshikimate <=> Chorismate. 5-O-(1-Carboxyvinyl)-3-phosphoshikimate <=> Chorismate + Orthophosphate (R01714, EC 4.2.3.5). Catalysed by chorismate synthase: aroC (CTB_3661).

Riboflavin biosynthesis, plants and bacteria, GTP => riboflavin/FMN/FAD (module M00125, partly present):
Step 1: GTP <=> 2,5-Diamino-6-(5-phospho-D-ribosylamino)pyrimidin-4(3H)-one. GTP + 4 H2O <=> Formate + 2,5-Diamino-6-(5-phospho-D-ribosylamino)pyrimidin-4(3H)-one + 2 Orthophosphate (R00425, EC 3.5.4.25). Catalysed by 3,4-dihydroxy 2-butanone 4-phosphate synthase / GTP cyclohydrolase II: ribA (CTB_7361).
Step 2: 2,5-Diamino-6-(5-phospho-D-ribosylamino)pyrimidin-4(3H)-one <=> 5-Amino-6-(5'-phosphoribosylamino)uracil. 2,5-Diamino-6-(5-phospho-D-ribosylamino)pyrimidin-4(3H)-one + H2O <=> 5-Amino-6-(5'-phosphoribosylamino)uracil + Ammonia (R03459, EC 3.5.4.26). Catalysed by diaminohydroxyphosphoribosylaminopyrimidine deaminase / 5-amino-6-(5-phosphoribosylamino)uracil reductase: ribD (CTB_7351).
Step 3: 5-Amino-6-(5'-phosphoribosylamino)uracil <=> 5-Amino-6-(5'-phospho-D-ribitylamino)uracil. 5-Amino-6-(5'-phospho-D-ribitylamino)uracil + NADP+ <=> 5-Amino-6-(5'-phosphoribosylamino)uracil + NADPH + H+ (R03458, EC 1.1.1.193). Catalysed by diaminohydroxyphosphoribosylaminopyrimidine deaminase / 5-amino-6-(5-phosphoribosylamino)uracil reductase: ribD.
Step 4: 5-Amino-6-(5'-phospho-D-ribitylamino)uracil <=> 5-Amino-6-(1-D-ribitylamino)uracil. Reaction R07280. No gene is listed for this step.
Step 5: New starting compound: D-Ribulose 5-phosphate <=> L-3,4-Dihydroxybutan-2-one 4-phosphate. D-Ribulose 5-phosphate <=> L-3,4-Dihydroxybutan-2-one 4-phosphate + Formate (R07281, EC 4.1.99.12). Catalysed by 3,4-dihydroxy 2-butanone 4-phosphate synthase / GTP cyclohydrolase II: ribA.
Step 6: 5-Amino-6-(1-D-ribitylamino)uracil + L-3,4-Dihydroxybutan-2-one 4-phosphate <=> 6,7-Dimethyl-8-(D-ribityl)lumazine. 5-Amino-6-(1-D-ribitylamino)uracil + L-3,4-Dihydroxybutan-2-one 4-phosphate <=> 6,7-Dimethyl-8-(D-ribityl)lumazine + 2 H2O + Orthophosphate (R04457, EC 2.5.1.78). Catalysed by 6,7-dimethyl-8-ribityllumazine synthase: ribH (CTB_7371).
Step 7: 6,7-Dimethyl-8-(D-ribityl)lumazine <=> Riboflavin. 2 6,7-Dimethyl-8-(D-ribityl)lumazine <=> Riboflavin + 5-Amino-6-(1-D-ribitylamino)uracil (R00066, EC 2.5.1.9). Catalysed by riboflavin synthase: ribC (CTB_4041).
Step 8: Riboflavin <=> FMN. ATP + Riboflavin <=> ADP + FMN (R00549, EC 2.7.1.26). Catalysed by riboflavin kinase / FMN adenylyltransferase: ribF (CTB_0921).
Step 9: FMN <=> FAD. ATP + FMN <=> Diphosphate + FAD (R00161, EC 2.7.7.2). Catalysed by riboflavin kinase / FMN adenylyltransferase: ribF.

C5 isoprenoid biosynthesis, non-mevalonate pathway (module M00096, partly present):
Step 1: D-Glyceraldehyde 3-phosphate + Pyruvate <=> 1-Deoxy-D-xylulose 5-phosphate. Pyruvate + D-Glyceraldehyde 3-phosphate <=> 1-Deoxy-D-xylulose 5-phosphate + CO2 (R05636, EC 2.2.1.7). Catalysed by 1-deoxy-D-xylulose-5-phosphate synthase: dxs (CTB_3281).
Step 2: 1-Deoxy-D-xylulose 5-phosphate <=> 2-C-Methyl-D-erythritol 4-phosphate. 2-C-Methyl-D-erythritol 4-phosphate + NADP+ <=> 1-Deoxy-D-xylulose 5-phosphate + NADPH + H+ (R05688, EC 1.1.1.267). Catalysed by 1-deoxy-D-xylulose-5-phosphate reductoisomerase: dxr (CTB_0701).
Step 3: 2-C-Methyl-D-erythritol 4-phosphate <=> 4-(Cytidine 5'-diphospho)-2-C-methyl-D-erythritol. 2-C-Methyl-D-erythritol 4-phosphate + CTP <=> 4-(Cytidine 5'-diphospho)-2-C-methyl-D-erythritol + Diphosphate (R05633, EC 2.7.7.60). Catalysed by 2-C-methyl-D-erythritol 4-phosphate cytidylyltransferase: ispD (CTB_4641).
Step 4: 4-(Cytidine 5'-diphospho)-2-C-methyl-D-erythritol <=> 2-Phospho-4-(cytidine 5'-diphospho)-2-C-methyl-D-erythritol. 4-(Cytidine 5'-diphospho)-2-C-methyl-D-erythritol + ATP <=> 2-Phospho-4-(cytidine 5'-diphospho)-2-C-methyl-D-erythritol + ADP (R05634, EC 2.7.1.148). Catalysed by 4-diphosphocytidyl-2-C-methyl-D-erythritol kinase: ispE (CTB_8101).
Step 5: 2-Phospho-4-(cytidine 5'-diphospho)-2-C-methyl-D-erythritol <=> 2-C-Methyl-D-erythritol 2,4-cyclodiphosphate. 2-Phospho-4-(cytidine 5'-diphospho)-2-C-methyl-D-erythritol <=> 2-C-Methyl-D-erythritol 2,4-cyclodiphosphate + CMP (R05637, EC 4.6.1.12). Catalysed by 2-C-methyl-D-erythritol 2,4-cyclodiphosphate synthase: ispF (CTB_4351).
Step 6: 2-C-Methyl-D-erythritol 2,4-cyclodiphosphate <=> 1-Hydroxy-2-methyl-2-butenyl 4-diphosphate. 2-C-Methyl-D-erythritol 2,4-cyclodiphosphate + 2 Reduced ferredoxin <=> 1-Hydroxy-2-methyl-2-butenyl 4-diphosphate + H2O + 2 Oxidized ferredoxin (R08689, EC 1.17.7.1). Catalysed by (E)-4-hydroxy-3-methylbut-2-enyl-diphosphate synthase: gcpE (CTB_0561). Alternatively: 1-Hydroxy-2-methyl-2-butenyl 4-diphosphate + H2O + Oxidized flavodoxin <=> 2-C-Methyl-D-erythritol 2,4-cyclodiphosphate + Reduced flavodoxin (R10859, EC 1.17.7.3). Catalysed by (E)-4-hydroxy-3-methylbut-2-enyl-diphosphate synthase: gcpE.
Step 7: 1-Hydroxy-2-methyl-2-butenyl 4-diphosphate <=> Isopentenyl diphosphate. 1-Hydroxy-2-methyl-2-butenyl 4-diphosphate + 2 Reduced ferredoxin + 2 H+ <=> Isopentenyl diphosphate + 2 Oxidized ferredoxin + H2O (R05884, EC 1.17.7.4). Catalysed by 4-hydroxy-3-methylbut-2-en-1-yl diphosphate reductase: ispH (CTB_8701).
Step 8: Isopentenyl diphosphate <=> Dimethylallyl diphosphate. Reaction R01123. No gene is listed for this step.

Lysine biosynthesis, DAP aminotransferase pathway, aspartate => lysine (module M00527, partly present):
Step 1: L-Aspartate <=> 4-Phospho-L-aspartate. ATP + L-Aspartate <=> ADP + 4-Phospho-L-aspartate (R00480, EC 2.7.2.4). Catalysed by aspartate kinase: lysC (CTB_3601).
Step 2: 4-Phospho-L-aspartate <=> L-Aspartate 4-semialdehyde. L-Aspartate 4-semialdehyde + Orthophosphate + NADP+ <=> 4-Phospho-L-aspartate + NADPH + H+ (R02291, EC 1.2.1.11). Catalysed by aspartate-semialdehyde dehydrogenase: asd (CTB_3611).
Step 3: L-Aspartate 4-semialdehyde <=> (2S,4S)-4-Hydroxy-2,3,4,5-tetrahydrodipicolinate. L-Aspartate 4-semialdehyde + Pyruvate <=> (2S,4S)-4-Hydroxy-2,3,4,5-tetrahydrodipicolinate + H2O (R10147, EC 4.3.3.7). Catalysed by 4-hydroxy-tetrahydrodipicolinate synthase: dapA (CTB_3591).
Step 4: (2S,4S)-4-Hydroxy-2,3,4,5-tetrahydrodipicolinate <=> 2,3,4,5-Tetrahydrodipicolinate. 2,3,4,5-Tetrahydrodipicolinate + NAD+ + H2O <=> (2S,4S)-4-Hydroxy-2,3,4,5-tetrahydrodipicolinate + NADH + H+ (R04198, EC 1.17.1.8). Catalysed by 4-hydroxy-tetrahydrodipicolinate reductase: dapB (CTB_3621). Alternatively: 2,3,4,5-Tetrahydrodipicolinate + NADP+ + H2O <=> (2S,4S)-4-Hydroxy-2,3,4,5-tetrahydrodipicolinate + NADPH + H+ (R04199, EC 1.17.1.8). Catalysed by 4-hydroxy-tetrahydrodipicolinate reductase: dapB.
Step 5: 2,3,4,5-Tetrahydrodipicolinate <=> LL-2,6-Diaminoheptanedioate. LL-2,6-Diaminoheptanedioate + 2-Oxoglutarate <=> 2,3,4,5-Tetrahydrodipicolinate + L-Glutamate + H2O (R07613, EC 2.6.1.83). Catalysed by LL-diaminopimelate aminotransferase: dapL (CTB_3891).
Step 6: LL-2,6-Diaminoheptanedioate <=> meso-2,6-Diaminoheptanedioate (R02735, EC 5.1.1.7). Catalysed by diaminopimelate epimerase: dapF (CTB_4311).
Step 7: meso-2,6-Diaminoheptanedioate <=> L-Lysine. Reaction R00451. No gene is listed for this step.

Trehalose biosynthesis, D-glucose-1P => trehalose (module M00565, partly present):
Step 1: D-Glucose 1-phosphate <=> ADP-glucose. ATP + D-Glucose 1-phosphate <=> Diphosphate + ADP-glucose (R00948, EC 2.7.7.27). Catalysed by glucose-1-phosphate adenylyltransferase: glgC (CTB_4911).
Step 2: ADP-glucose <=> Amylose. ADP-glucose + Amylose <=> ADP + Amylose (R02421, EC 2.4.1.21). Catalysed by starch synthase: glgA (CTB_8041).
Step 3: Amylose <=> Starch (R02110, EC 2.4.1.18). Catalysed by 1,4-alpha-glucan branching enzyme: glgB (CTB_8771).
Step 4: Starch <=> Maltodextrin. Starch + n H2O <=> (n+1) Maltodextrin (R11261, EC 3.2.1.68). Catalysed by isoamylase: CTB_0421.
Step 5: Maltodextrin <=> 1-alpha-D-[(1->4)-alpha-D-Glucosyl](n-1)-alpha-D-glucopyranoside. Reaction R01824. No gene is listed for this step.
Step 6: 1-alpha-D-[(1->4)-alpha-D-Glucosyl](n-1)-alpha-D-glucopyranoside <=> alpha,alpha-Trehalose. Reaction R11256. No gene is listed for this step.

C10-C20 isoprenoid biosynthesis, bacteria (module M00364, partly present):
Step 1: Dimethylallyl diphosphate + Isopentenyl diphosphate <=> Geranyl diphosphate. Dimethylallyl diphosphate + Isopentenyl diphosphate <=> Diphosphate + Geranyl diphosphate (R01658, EC 2.5.1.1). Catalysed by geranylgeranyl diphosphate synthase, type II: ispA (CTB_6321).
Step 2: Geranyl diphosphate + Isopentenyl diphosphate <=> trans,trans-Farnesyl diphosphate. Geranyl diphosphate + Isopentenyl diphosphate <=> Diphosphate + trans,trans-Farnesyl diphosphate (R02003, EC 2.5.1.10). Catalysed by geranylgeranyl diphosphate synthase, type II: ispA.
Step 3: trans,trans-Farnesyl diphosphate + Isopentenyl diphosphate <=> Geranylgeranyl diphosphate. trans,trans-Farnesyl diphosphate + Isopentenyl diphosphate <=> Diphosphate + Geranylgeranyl diphosphate (R02061, EC 2.5.1.29). Catalysed by geranylgeranyl diphosphate synthase, type II: ispA.

Further reactions:
trans-Anhydromevalonate 5-phosphate <=> Isopentenyl phosphate. trans-Anhydromevalonate 5-phosphate <=> Isopentenyl phosphate + CO2 (R12895, EC 4.1.1.126). Catalysed by flavin prenyltransferase: CTB_2141.
Glycine <=> L-Serine. 5,10-Methylenetetrahydrofolate + Glycine + H2O <=> Tetrahydrofolate + L-Serine (R00945, EC 2.1.2.1). Catalysed by glycine hydroxymethyltransferase: glyA (CTB_4331).
Glycine <=> Ammonia. Glycine + Tetrahydrofolate + NAD+ <=> 5,10-Methylenetetrahydrofolate + Ammonia + CO2 + NADH + H+ (R01221, EC 1.4.1.27). Catalysed by dihydrolipoyl dehydrogenase: lpdA (CTB_5601); glycine cleavage system H protein: gcsH (CTB_2771).
Demethylmenaquinol <=> Menaquinol. Demethylmenaquinol + S-Adenosyl-L-methionine <=> Menaquinol + S-Adenosyl-L-homocysteine (R09736, EC 2.1.1.163). Catalysed by demethylmenaquinone methyltransferase / 2-methoxy-6-polyprenyl-1,4-benzoquinol methylase: ubiE (CTB_4291).
4-Hydroxybenzoate + all-trans-Polyprenyl diphosphate <=> 4-Hydroxy-3-polyprenylbenzoate. all-trans-Polyprenyl diphosphate + 4-Hydroxybenzoate <=> 4-Hydroxy-3-polyprenylbenzoate + Diphosphate (R05000, EC 2.5.1.39). Catalysed by 4-hydroxybenzoate polyprenyltransferase: ubiA (CTB_2131).
4-Hydroxy-3-polyprenylbenzoate <=> 2-Polyprenylphenol. 2-Polyprenylphenol + CO2 <=> 4-Hydroxy-3-polyprenylbenzoate (R04985, EC 4.1.1.98). Catalysed by flavin prenyltransferase: CTB_2141.
2-Methoxy-6-all-trans-polyprenyl-1,4-benzoquinol <=> 5-Methoxy-2-methyl-3-(all-trans-polyprenyl)benzene-1,4-diol. S-Adenosyl-L-methionine + 2-Methoxy-6-all-trans-polyprenyl-1,4-benzoquinol <=> S-Adenosyl-L-homocysteine + 5-Methoxy-2-methyl-3-(all-trans-polyprenyl)benzene-1,4-diol (R09737, EC 2.1.1.201). Catalysed by demethylmenaquinone methyltransferase / 2-methoxy-6-polyprenyl-1,4-benzoquinol methylase: ubiE.
D-Mannose 6-phosphate <=> D-Mannose 1-phosphate (R01818, EC 5.4.2.8). Catalysed by phosphomannomutase: mrsA (CTB_2901).
Anthraniloyl-CoA <=> 2-Methylquinolin-4-ol. Anthraniloyl-CoA + 2 Malonyl-CoA <=> 2-Methylquinolin-4-ol + 3 CO2 + 3 CoA (R12049, EC 2.3.1.-). Catalysed by acyl carrier protein: acpP (CTB_2311).
Indoleglycerol phosphate <=> Indole. Indoleglycerol phosphate <=> Indole + D-Glyceraldehyde 3-phosphate (R02340, EC 4.2.1.20). Catalysed by tryptophan synthase alpha chain: trpA (CTB_1651).
(S)-Malate <=> Oxaloacetate. (S)-Malate + NAD+ <=> Oxaloacetate + NADH + H+ (R00342, EC 1.1.1.37). Catalysed by malate dehydrogenase: mdhC (CTB_3741).
Indoleglycerol phosphate <=> L-Tryptophan. L-Serine + Indoleglycerol phosphate <=> L-Tryptophan + D-Glyceraldehyde 3-phosphate + H2O (R02722, EC 4.2.1.20). Catalysed by tryptophan synthase alpha chain: trpA.
Phenylpyruvate <=> L-Phenylalanine. L-Phenylalanine + 2-Oxoglutarate <=> Phenylpyruvate + L-Glutamate (R00694, EC 2.6.1.1). Catalysed by aspartate aminotransferase: aspC (CTB_6411).
trans,trans-Farnesyl diphosphate <=> di-trans,poly-cis-Undecaprenyl diphosphate. trans,trans-Farnesyl diphosphate + 8 Isopentenyl diphosphate <=> di-trans,poly-cis-Undecaprenyl diphosphate + 8 Diphosphate (R06447, EC 2.5.1.31). Catalysed by undecaprenyl diphosphate synthase: uppS (CTB_4521).
Acyl-carrier protein + Malonyl-CoA <=> Malonyl-[acyl-carrier protein]. Malonyl-CoA + Acyl-carrier protein <=> CoA + Malonyl-[acyl-carrier protein] (R01626, EC 2.3.1.39). Catalysed by [acyl-carrier-protein] S-malonyltransferase: fabD (CTB_2331).
Acetyl-CoA <=> Malonyl-CoA. ATP + Acetyl-CoA + HCO3- <=> ADP + Orthophosphate + Malonyl-CoA (R00742, EC 6.4.1.2). Catalysed by acetyl-CoA carboxylase, biotin carboxylase subunit: accC (CTB_1231); acetyl-CoA carboxylase carboxyl transferase subunit alpha: accA (CTB_2601); acetyl-CoA carboxylase carboxyl transferase subunit beta: accD (CTB_2881); acetyl-CoA carboxylase biotin carboxyl carrier protein: accB (CTB_1221).
Malonyl-CoA <=> Dodecanoyl-[acyl-carrier protein]. Malonyl-CoA + Acetyl-CoA <=> Dodecanoyl-[acyl-carrier protein] (R11671). Catalysed by 3-oxoacyl-[acyl-carrier protein] reductase: fabG (CTB_2321); enoyl-[acyl-carrier protein] reductase I: fabI (CTB_1031); [acyl-carrier-protein] S-malonyltransferase: fabD.
L-Aspartate <=> Oxaloacetate. L-Aspartate + 2-Oxoglutarate <=> Oxaloacetate + L-Glutamate (R00355, EC 2.6.1.1). Catalysed by aspartate aminotransferase: aspC.
Pyruvate <=> Phosphoenolpyruvate. ATP + Pyruvate <=> ADP + Phosphoenolpyruvate (R00200, EC 2.7.1.40). Catalysed by pyruvate kinase: pykF (CTB_3291).
Pyruvate <=> Acetyl-CoA. Pyruvate + CoA + NAD+ <=> Acetyl-CoA + CO2 + NADH + H+ (R00209, EC 1.2.1.104). Catalysed by pyruvate dehydrogenase E1 component subunit alpha: pdhA (CTB_2401); pyruvate dehydrogenase E1 component subunit beta: pdhB (CTB_2411); dihydrolipoyl dehydrogenase: lpdA; pyruvate dehydrogenase E2 component (dihydrolipoyllysine-residue acetyltransferase): pdhC (CTB_2421).
Oxaloacetate <=> Phosphoenolpyruvate. GTP + Oxaloacetate <=> GDP + Phosphoenolpyruvate + CO2 (R00431, EC 4.1.1.32). Catalysed by phosphoenolpyruvate carboxykinase (GTP): pckA (CTB_7151).
Oxaloacetate <=> Phosphoenolpyruvate. ITP + Oxaloacetate <=> IDP + Phosphoenolpyruvate + CO2 (R00726, EC 4.1.1.32). Catalysed by phosphoenolpyruvate carboxykinase (GTP): pckA.
4-Coumarate <=> 4-Hydroxystyrene. 4-Coumarate <=> 4-Hydroxystyrene + CO2 (R02952, EC 4.1.1.102). Catalysed by flavin prenyltransferase: CTB_2141.
L-Tyrosine <=> 3-(4-Hydroxyphenyl)pyruvate. L-Tyrosine + 2-Oxoglutarate <=> 3-(4-Hydroxyphenyl)pyruvate + L-Glutamate (R00734, EC 2.6.1.1). Catalysed by aspartate aminotransferase: aspC.
Dimethylallyl diphosphate <=> tRNA containing 6-isopentenyladenosine. Dimethylallyl diphosphate + tRNA adenine <=> Diphosphate + tRNA containing 6-isopentenyladenosine (R01122, EC 2.5.1.75). Catalysed by tRNA dimethylallyltransferase: miaA (CTB_7711).
Dimethylallyl diphosphate <=> 1-Hydroxy-2-methyl-2-butenyl 4-diphosphate. Dimethylallyl diphosphate + 2 Oxidized ferredoxin + H2O <=> 1-Hydroxy-2-methyl-2-butenyl 4-diphosphate + 2 Reduced ferredoxin + 2 H+ (R08210, EC 1.17.7.4). Catalysed by 4-hydroxy-3-methylbut-2-en-1-yl diphosphate reductase: ispH.
3-[(1-Carboxyvinyl)oxy]benzoate <=> 6-Amino-6-deoxyfutalosine. S-Adenosyl-L-methionine + 3-[(1-Carboxyvinyl)oxy]benzoate + H2O <=> 6-Amino-6-deoxyfutalosine + L-Methionine + HCO3- (R10667, EC 2.5.1.120). Catalysed by aminodeoxyfutalosine synthase: CTB_4271.
Dehypoxanthine futalosine <=> Cyclic dehypoxanthine futalosine. Dehypoxanthine futalosine + S-Adenosyl-L-methionine <=> Cyclic dehypoxanthine futalosine + 5'-Deoxyadenosine + L-Methionine (R08588, EC 1.21.98.1). Catalysed by cyclic dehypoxanthinyl futalosine synthase: CTB_7721.
L-Valine <=> 3-Methyl-2-oxobutanoic acid. L-Valine + H2O + NAD+ <=> 3-Methyl-2-oxobutanoic acid + Ammonia + NADH + H+ (R01434, EC 1.4.1.9). Catalysed by leucine dehydrogenase: ldh (CTB_7781).
L-Isoleucine <=> (S)-3-Methyl-2-oxopentanoic acid. L-Isoleucine + NAD+ + H2O <=> (S)-3-Methyl-2-oxopentanoic acid + Ammonia + NADH + H+ (R02196, EC 1.4.1.9). Catalysed by leucine dehydrogenase: ldh.
2-Oxoglutarate <=> Succinyl-CoA. 2-Oxoglutarate + CoA + NAD+ <=> Succinyl-CoA + CO2 + NADH + H+ (R08549, EC 1.2.1.105). Catalysed by 2-oxoglutarate dehydrogenase E1 component: sucA (CTB_0531); dihydrolipoyl dehydrogenase: lpdA; 2-oxoglutarate dehydrogenase E2 component (dihydrolipoamide succinyltransferase): sucB (CTB_0541), sucB (CTB_3991).
Uroporphyrinogen I <=> Coproporphyrinogen I. Uroporphyrinogen I <=> Coproporphyrinogen I + 4 CO2 (R04972, EC 4.1.1.37). Catalysed by uroporphyrinogen decarboxylase: hemE.
Coproporphyrinogen III <=> Coproporphyrin III. Coproporphyrinogen III + 3 Oxygen <=> Coproporphyrin III + 3 Hydrogen peroxide (R04178, EC 1.3.3.15). Catalysed by protoporphyrinogen/coproporphyrinogen III oxidase: hemG.
3-Phospho-D-glycerate <=> 3-Phospho-D-glyceroyl phosphate. ATP + 3-Phospho-D-glycerate <=> ADP + 3-Phospho-D-glyceroyl phosphate (R01512, EC 2.7.2.3). Catalysed by phosphoglycerate kinase: pgk (CTB_6981).
2-Phospho-D-glycerate <=> Phosphoenolpyruvate. 2-Phospho-D-glycerate <=> Phosphoenolpyruvate + H2O (R00658, EC 4.2.1.11). Catalysed by enolase 1/2/3: eno (CTB_5901).
2-Phospho-D-glycerate <=> 3-Phospho-D-glycerate (R01518, EC 5.4.2.11). Catalysed by 2,3-bisphosphoglycerate-dependent phosphoglycerate mutase: pgmA (CTB_7271).
CDP-diacylglycerol <=> Phosphatidylserine. CDP-diacylglycerol + L-Serine <=> CMP + Phosphatidylserine (R01800, EC 2.7.8.8). Catalysed by CDP-diacylglycerol---serine O-phosphatidyltransferase: pssA (CTB_8341).
Phosphatidylserine <=> Phosphatidylethanolamine. Phosphatidylserine <=> Phosphatidylethanolamine + CO2 (R02055, EC 4.1.1.65). Catalysed by phosphatidylserine decarboxylase: psdD (CTB_7041).
Phosphatidate <=> CDP-diacylglycerol. CTP + Phosphatidate <=> Diphosphate + CDP-diacylglycerol (R01799, EC 2.7.7.41). Catalysed by phosphatidate cytidylyltransferase: cdsA (CTB_4531).
Phosphatidate <=> 1-Acyl-sn-glycerol 3-phosphate. Phosphatidate + CoA <=> 1-Acyl-sn-glycerol 3-phosphate + Acyl-CoA (R02241, EC 2.3.1.51). Catalysed by 1-acyl-sn-glycerol-3-phosphate acyltransferase: plsC (CTB_4551), CTB_7801.
ADP <=> ATP. ATP + NDP <=> ADP + Nucleoside triphosphate (R00331, EC 2.7.4.6). Catalysed by nucleoside-diphosphate kinase: ndk (CTB_5031).
sn-Glycerol 3-phosphate <=> Glycerone phosphate. sn-Glycerol 3-phosphate + NAD+ <=> Glycerone phosphate + NADH + H+ (R00842, EC 1.1.1.94). Catalysed by glycerol-3-phosphate dehydrogenase (NAD(P)+): gpdA (CTB_7191).
sn-Glycerol 3-phosphate <=> Glycerone phosphate. sn-Glycerol 3-phosphate + NADP+ <=> Glycerone phosphate + NADPH + H+ (R00844, EC 1.1.1.94). Catalysed by glycerol-3-phosphate dehydrogenase (NAD(P)+): gpdA.
D-Ribulose 5-phosphate <=> D-Xylulose 5-phosphate (R01529, EC 5.1.3.1). Catalysed by ribulose-phosphate 3-epimerase: araD (CTB_1201).
2-Polyprenyl-6-methoxy-1,4-benzoquinone <=> 2-Polyprenyl-3-methyl-6-methoxy-1,4-benzoquinone. 2-Polyprenyl-6-methoxy-1,4-benzoquinone + S-Adenosyl-L-methionine <=> 2-Polyprenyl-3-methyl-6-methoxy-1,4-benzoquinone + S-Adenosyl-L-homocysteine (R08774). Catalysed by demethylmenaquinone methyltransferase / 2-methoxy-6-polyprenyl-1,4-benzoquinol methylase: ubiE.
D-Fructose 6-phosphate <=> D-Fructose 1,6-bisphosphate. ATP + D-Fructose 6-phosphate <=> ADP + D-Fructose 1,6-bisphosphate (R00756, EC 2.7.1.11). Catalysed by 6-phosphofructokinase 1: pfkA (CTB_1991).
D-Fructose 1,6-bisphosphate <=> Glycerone phosphate + D-Glyceraldehyde 3-phosphate (R01068, EC 4.1.2.13). Catalysed by fructose-bisphosphate aldolase, class I: dhnA (CTB_2091).
D-Glyceraldehyde 3-phosphate <=> Glycerone phosphate (R01015, EC 5.3.1.1). Catalysed by triosephosphate isomerase (TIM): tpiS (CTB_3241).
D-Glyceraldehyde 3-phosphate <=> 3-Phospho-D-glyceroyl phosphate. D-Glyceraldehyde 3-phosphate + Orthophosphate + NAD+ <=> 3-Phospho-D-glyceroyl phosphate + NADH + H+ (R01061, EC 1.2.1.12). Catalysed by glyceraldehyde 3-phosphate dehydrogenase (phosphorylating): gapA (CTB_5081).
D-Glyceraldehyde 3-phosphate + D-Fructose 6-phosphate <=> D-Erythrose 4-phosphate + D-Xylulose 5-phosphate. D-Fructose 6-phosphate + D-Glyceraldehyde 3-phosphate <=> D-Erythrose 4-phosphate + D-Xylulose 5-phosphate (R01067, EC 2.2.1.1). Catalysed by transketolase: tktB (CTB_7551).
D-Glyceraldehyde 3-phosphate + Sedoheptulose 7-phosphate <=> D-Xylulose 5-phosphate + D-Ribose 5-phosphate. Sedoheptulose 7-phosphate + D-Glyceraldehyde 3-phosphate <=> D-Ribose 5-phosphate + D-Xylulose 5-phosphate (R01641, EC 2.2.1.1). Catalysed by transketolase: tktB.
D-Ribose 5-phosphate <=> D-Ribulose 5-phosphate (R01056, EC 5.3.1.6). Catalysed by ribose 5-phosphate isomerase A: rpiA (CTB_2071).
D-Glyceraldehyde 3-phosphate + Sedoheptulose 7-phosphate <=> D-Erythrose 4-phosphate + D-Fructose 6-phosphate. Sedoheptulose 7-phosphate + D-Glyceraldehyde 3-phosphate <=> D-Erythrose 4-phosphate + D-Fructose 6-phosphate (R08575, EC 2.2.1.2). Catalysed by transaldolase: tal (CTB_3081).
D-Fructose 6-phosphate <=> D-Fructose 1,6-bisphosphate. Diphosphate + D-Fructose 6-phosphate <=> Orthophosphate + D-Fructose 1,6-bisphosphate (R00764, EC 2.7.1.90). Catalysed by diphosphate-dependent phosphofructokinase: pfkA_2 (CTB_2011).
2-Oxoadipate <=> Glutaryl-CoA. 2-Oxoadipate + CoA + NAD+ <=> Glutaryl-CoA + CO2 + NADH + H+ (R01933, EC 1.2.1.-). Catalysed by dihydrolipoyl dehydrogenase: lpdA; 2-oxoglutarate dehydrogenase E2 component (dihydrolipoamide succinyltransferase): sucB.
Indole <=> L-Tryptophan. L-Serine + Indole <=> L-Tryptophan + H2O (R00674, EC 4.2.1.20). Catalysed by tryptophan synthase alpha chain: trpA.
L-Arginine <=> Agmatine. L-Arginine <=> Agmatine + CO2 (R00566, EC 4.1.1.19). Catalysed by arginine decarboxylase: CTB_3711.
alpha-D-Glucose 6-phosphate <=> beta-D-Glucose 6-phosphate (R02739, EC 5.3.1.9). Catalysed by glucose-6-phosphate isomerase: pgi (CTB_3761).
beta-D-Glucose 6-phosphate <=> D-Glucono-1,5-lactone 6-phosphate. beta-D-Glucose 6-phosphate + NADP+ <=> D-Glucono-1,5-lactone 6-phosphate + NADPH + H+ (R02736, EC 1.1.1.363, 1.1.1.49). Catalysed by glucose-6-phosphate 1-dehydrogenase: zwf (CTB_1791).
D-Glucono-1,5-lactone 6-phosphate <=> 6-Phospho-D-gluconate. D-Glucono-1,5-lactone 6-phosphate + H2O <=> 6-Phospho-D-gluconate (R02035, EC 3.1.1.31). Catalysed by 6-phosphogluconolactonase: devB (CTB_1801).
6-Phospho-D-gluconate <=> D-Ribulose 5-phosphate. 6-Phospho-D-gluconate + NADP+ <=> D-Ribulose 5-phosphate + CO2 + NADPH + H+ (R01528, EC 1.1.1.44). Catalysed by 6-phosphogluconate dehydrogenase: gnd (CTB_0621).
6-Phospho-D-gluconate <=> D-Ribulose 5-phosphate. 6-Phospho-D-gluconate + NAD+ <=> D-Ribulose 5-phosphate + CO2 + NADH + H+ (R10221, EC 1.1.1.343). Catalysed by 6-phosphogluconate dehydrogenase: gnd.
beta-D-Glucose 6-phosphate <=> D-Glucono-1,5-lactone 6-phosphate. beta-D-Glucose 6-phosphate + NAD+ <=> D-Glucono-1,5-lactone 6-phosphate + NADH + H+ (R10907, EC 1.1.1.363). Catalysed by glucose-6-phosphate 1-dehydrogenase: zwf.
alpha-D-Glucose 6-phosphate <=> beta-D-Fructose 6-phosphate (R02740, EC 5.3.1.9). Catalysed by glucose-6-phosphate isomerase: pgi.
alpha-D-Glucose 6-phosphate <=> D-Fructose 6-phosphate (R13199, EC 5.3.1.9). Catalysed by glucose-6-phosphate isomerase: pgi.
D-Glucose 6-phosphate <=> D-Fructose 6-phosphate (R00771, EC 5.3.1.9). Catalysed by glucose-6-phosphate isomerase: pgi.
Starch <=> D-Glucose 1-phosphate. Starch + Orthophosphate <=> Amylose + D-Glucose 1-phosphate (R02111, EC 2.4.1.1). Catalysed by glycogen phosphorylase: glgP (CTB_2431); 4-alpha-glucanotransferase: malQ (CTB_0861).
Succinate <=> Succinyl-CoA. ATP + Succinate + CoA <=> ADP + Orthophosphate + Succinyl-CoA (R00405, EC 6.2.1.5). Catalysed by succinyl-CoA synthetase alpha subunit: sucD (CTB_8301); succinyl-CoA synthetase beta subunit: sucC (CTB_8291).
Succinate <=> Fumarate. Quinone + Succinate <=> Hydroquinone + Fumarate (R02164, EC 1.3.5.1). Catalysed by succinate dehydrogenase iron-sulfur subunit: sdhB (CTB_5941).
Fe-coproporphyrin III <=> Coproporphyrin III. Fe-coproporphyrin III + 2 H+ <=> Coproporphyrin III + Fe2+ (R11329, EC 4.99.1.9). Catalysed by protoporphyrin/coproporphyrin ferrochelatase: hemZ.
Aminofructose 6-phosphate <=> Iminoerythrose 4-phosphate. Aminofructose 6-phosphate + D-Ribose 5-phosphate <=> Iminoerythrose 4-phosphate + Sedoheptulose 7-phosphate (R06590, EC 2.2.1.1). Catalysed by transketolase: tktB.
AMP <=> ADP. ATP + AMP <=> 2 ADP (R00127, EC 2.7.4.3). Catalysed by adenylate kinase: adk (CTB_1271).
Xanthosine 5'-phosphate <=> Xanthosine. Xanthosine 5'-phosphate + H2O <=> Xanthosine + Orthophosphate (R02719, EC 3.1.3.5). Catalysed by 5'/3'-nucleotidase: surE (CTB_2121).
L-Leucine <=> 4-Methyl-2-oxopentanoate. L-Leucine + H2O + NAD+ <=> 4-Methyl-2-oxopentanoate + Ammonia + NADH + H+ (R01088, EC 1.4.1.9). Catalysed by leucine dehydrogenase: ldh.
Apo-[acyl-carrier protein] <=> Acyl-carrier protein. CoA + Apo-[acyl-carrier protein] <=> Adenosine 3',5'-bisphosphate + Acyl-carrier protein (R01625, EC 2.7.8.7). Catalysed by holo-[acyl-carrier protein] synthase: acpS (CTB_0991).
2-Octaprenyl-6-methoxy-1,4-benzoquinone <=> 2-Octaprenyl-3-methyl-6-methoxy-1,4-benzoquinone. 2-Octaprenyl-6-methoxy-1,4-benzoquinone + S-Adenosyl-L-methionine <=> 2-Octaprenyl-3-methyl-6-methoxy-1,4-benzoquinone + S-Adenosyl-L-homocysteine (R04990). Catalysed by demethylmenaquinone methyltransferase / 2-methoxy-6-polyprenyl-1,4-benzoquinol methylase: ubiE.
(S)-3-Methyl-2-oxopentanoic acid + Enzyme N6-(lipoyl)lysine <=> [Dihydrolipoyllysine-residue (2-methylpropanoyl)transferase] S-(2-methylbutanoyl)dihydrolipoyllysine + CO2 (R04225, EC 1.2.4.4). Catalysed by 2-oxoisovalerate dehydrogenase E1 component: CTB_3381.
Enzyme N6-(dihydrolipoyl)lysine + NAD+ <=> Enzyme N6-(lipoyl)lysine + NADH + H+ (R07618, EC 1.8.1.4). Catalysed by dihydrolipoyl dehydrogenase: lpdA.

Other genes on the map:
plsX (CTB_8181): Fatty acid/phospholipid synthase [K03621; EC 2.3.1.274]

Modules complete in this genome:
Shikimate pathway, phosphoenolpyruvate + erythrose-4P => chorismate (M00022)
Heme biosynthesis, plants and bacteria, glutamate => heme (M00121)
